A KEGG organism pathway
Organism: Ureaplasma parvum serovar 3 ATCC 27815 (Prokaryotes > Bacteria > Mycoplasmatota > Ureaplasma)
Projected from a reference pathway through KEGG orthologs, so not all of it need apply to this organism.

Genes:
  ssb (UPA3_0590): single-strand binding protein [K03111]
  recO (UPA3_0510): DNA repair protein RecO [K03584]
  UPA3_0089: recombination protein RecR [K06187]
  recA (UPA3_0083): protein RecA [K03553]
  UPA3_0468: holliday junction ATP-dependent DNA helicase RuvA [K03550]
  ruvB (UPA3_0467): holliday junction DNA helicase RuvB [K03551; EC 5.6.2.4]
  UPA3_0037: divergent AAA domain family [K03655; EC 5.6.2.4]
  UPA3_0433: DNA polymerase III subunit alpha [K02337; EC 2.7.7.7]
  polC (UPA3_0393): DNA polymerase III, alpha subunit, Gram-positive type [K03763; EC 2.7.7.7]
  dnaN (UPA3_0078): DNA polymerase III, beta subunit [K02338; EC 2.7.7.7]
  UPA3_0087: DNA polymerase III subunits gamma and tau [K02343; EC 2.7.7.7]
  UPA3_0343: DNA polymerase III, delta subunit superfamily [K02340; EC 2.7.7.7]
  UPA3_0019: DNA polymerase III delta subunit [K02341; EC 2.7.7.7]

The pathway described above: Homologous recombination - Ureaplasma parvum serovar 3 ATCC 27815
KEGG pathway upa03440
Class: Genetic Information Processing > Replication and repair
